One subsystem of Path2Models BMID000000140414, a genome-scale metabolic model of Clostridium cellulolyticum (strain ATCC 35319 / DSM 5812 / JCM 6584 / H10): 26 reactions and 36 genes.
The model assigns no subsystems; reactions are grouped by the KEGG pathway of their KEGG reaction, so a group may be only a fragment of its pathway. Arrows are two-way because the pipeline did not curate directions.

- D-fructofuranose 1,6-bisphosphate(4-) <-> D-glyceraldehyde 3-phosphate + glycerone phosphate in the intracellular. D-fructose-1,6-bisphosphate D-glyceraldehyde-3-phosphate-lyase (glycerone-phosphate-forming) (EC 4.1.2.13), encoded by Ccel_2222 or Ccel_2373 or MetaCyc_GJET_2268_MONOMER.
- pyruvate + D-glyceraldehyde 3-phosphate <-> 2-dehydro-3-deoxy-6-phosphonato-D-gluconate(3-) in the intracellular. 2-dehydro-3-deoxy-D-gluconate-6-phosphate D-glyceraldehyde-3-phosphate-lyase (EC 4.1.2.-, 4.1.2.14), encoded by Ccel_1672 or Ccel_3192 or MetaCyc_GJET_1709_MONOMER or MetaCyc_GJET_3258_MONOMER.
- H(+) + 2-dehydro-3-deoxy-6-phosphonato-D-gluconate(3-) + ADP <-> ATP + 2-dehydro-3-deoxy-D-gluconate in the intracellular. ATP:2-dehydro-3-deoxy-D-gluconate 6-phosphotransferase (EC 2.7.1.45), encoded by Ccel_1671 or Ccel_3191 or MetaCyc_GJET_979_MONOMER.
- H2O + 2-dehydro-3-deoxy-6-phosphonato-D-gluconate(3-) <-> 6-phosphonatooxy-D-gluconate in the intracellular. 6-Phospho-D-gluconate hydro-lyase(2-dehydro-3-deoxy-6-phospho-D-gluconate-forming) (EC 4.2.1.12), encoded by MetaCyc_GJET_308_MONOMER.
- H2O + 6-O-phosphono-D-glucono-1,5-lactone <-> H(+) + 6-phosphonatooxy-D-gluconate in the intracellular. 6-Phospho-D-glucono-1,5-lactone lactonohydrolase (EC 3.1.1.31), no gene assigned.
- CO(2) + D-ribulose 5-phosphate(2-) + NADPH <-> 6-phosphonatooxy-D-gluconate + NADP(+) in the intracellular. 6-phospho-D-gluconate:NADP+ 2-oxidoreductase (decarboxylating) (EC 1.1.1.-, 1.1.1.44), no gene assigned.
- H(+) + 6-O-phosphono-D-glucono-1,5-lactone + NADPH <-> NADP(+) + beta-D-glucose 6-phosphate(2-) in the intracellular. D-glucose-6-phosphate:NADP+ 1-oxidoreductase (EC 1.1.1.49), no gene assigned.
- alpha-D-glucose 6-phosphate(2-) <-> beta-D-glucose 6-phosphate(2-) in the intracellular. alpha-D-Glucose 6-phosphate ketol-isomerase (EC 5.1.3.15, 5.3.1.9), encoded by Ccel_1445.
- H2O + NADP(+) + D-glyceraldehyde 3-phosphate <-> 2 H(+) + 3-phospho-D-glycerate + NADPH in the intracellular. D-glyceraldehyde 3-phosphate:NADP+ oxidoreductase (EC 1.2.1.9), encoded by MetaCyc_GJET_2321_MONOMER.
- D-glyceraldehyde 3-phosphate + acetaldehyde <-> 2-deoxy-D-ribofuranose 5-phosphate(2-) in the intracellular. 2-deoxy-D-ribose-5-phosphate acetaldehyde-lyase (D-glyceraldehyde-3-phosphate-forming) (EC 4.1.2.4), encoded by Ccel_1028 or MetaCyc_GJET_1053_MONOMER or MetaCyc_GJET_2421_MONOMER.
- H(+) + 2-deoxy-D-ribofuranose 5-phosphate(2-) + ADP <-> ATP + Deoxyribose in the intracellular. R02750 (EC 2.7.1.15), encoded by Ccel_3225.
- 2-deoxy-alpha-D-ribose 1-phosphate(2-) <-> 2-deoxy-D-ribofuranose 5-phosphate(2-) in the intracellular. 2-deoxy-D-ribose 1-phosphate 1,5-phosphomutase (EC 5.4.2.7), encoded by Ccel_3205 or MetaCyc_GJET_3271_MONOMER.
- sedoheptulose 7-phosphate(2-) + D-glyceraldehyde 3-phosphate <-> D-xylulose 5-phosphate(2-) + D-ribose 5-phosphate in the intracellular. Sedoheptulose-7-phosphate:D-glyceraldehyde-3-phosphate glycolaldehyde transferase (EC 2.2.1.1), encoded by Ccel_3415 or MetaCyc_GJET_3486_MONOMER or MetaCyc_GJET_3524_MONOMER.
- H(+) + AMP + 5-phosphoribosyl diphosphate <-> ATP + D-ribose 5-phosphate in the intracellular. ATP:D-ribose-5-phosphate diphosphotransferase (EC 2.7.6.1), encoded by Ccel_3092 or MetaCyc_GJET_3158_MONOMER.
- alpha-D-ribose 1-phosphate(2-) <-> D-ribose 5-phosphate in the intracellular. D-Ribose 1,5-phosphomutase (EC 5.4.2.2, 5.4.2.7), encoded by Ccel_3205 or Ccel_1417 or MetaCyc_GJET_3271_MONOMER.
- H(+) + ADP + D-ribose 5-phosphate <-> ATP + beta-D-ribose in the intracellular. ATP:D-ribose 5-phosphotransferase (EC 2.7.1.15), encoded by Ccel_3225.
- D-ribulose 5-phosphate(2-) <-> D-ribose 5-phosphate in the intracellular. D-ribose-5-phosphate aldose-ketose-isomerase (EC 5.3.1.20, 5.3.1.6), encoded by Ccel_0259 or Ccel_1640.
- D-xylulose 5-phosphate(2-) <-> D-ribulose 5-phosphate(2-) in the intracellular. D-Ribulose-5-phosphate 3-epimerase (EC 5.1.3.1), encoded by Ccel_1537 or MetaCyc_GJET_1573_MONOMER.
- D-xylulose 5-phosphate(2-) + D-erythrose 4-phosphate(2-) <-> D-glyceraldehyde 3-phosphate + beta-D-fructofuranose 6-phosphate(2-) in the intracellular. D-Fructose 6-phosphate:D-glyceraldehyde-3-phosphate glycolaldehyde transferase (EC 2.2.1.1), encoded by Ccel_3415 or MetaCyc_GJET_3486_MONOMER or MetaCyc_GJET_3524_MONOMER.
- H2O + acetyl phosphate(2-) + D-glyceraldehyde 3-phosphate <-> D-xylulose 5-phosphate(2-) + phosphate in the intracellular. D-Xylulose 5-phosphate D-glyceraldehyde-3-phosphate-lyase (adding phosphate; acetyl-phosphate-forming) (EC 4.1.2.22, 4.1.2.9), no gene assigned.
- H(+) + D-fructofuranose 1,6-bisphosphate(4-) + ADP <-> ATP + beta-D-fructofuranose 6-phosphate(2-) in the intracellular. ATP:D-fructose-6-phosphate 1-phosphotransferase (EC 2.7.1.11), encoded by Ccel_2223 or Ccel_2612 or MetaCyc_GJET_2269_MONOMER or MetaCyc_GJET_2668_MONOMER.
- beta-D-fructofuranose 6-phosphate(2-) <-> alpha-D-glucose 6-phosphate(2-) in the intracellular. alpha-D-Glucose 6-phosphate ketol-isomerase (EC 5.3.1.9), encoded by Ccel_1445 or MetaCyc_GJET_1477_MONOMER.
- H2O + D-fructofuranose 1,6-bisphosphate(4-) <-> beta-D-fructofuranose 6-phosphate(2-) + phosphate in the intracellular. D-Fructose-1,6-bisphosphate 1-phosphohydrolase (EC 3.1.3.11), encoded by Ccel_2223 or Ccel_2612 or MetaCyc_GJET_2253_MONOMER.
- H(+) + AMP + D-fructofuranose 1,6-bisphosphate(4-) <-> ADP + beta-D-fructofuranose 6-phosphate(2-) in the intracellular. ADP:D-fructose-6-phosphate 1-phosphotransferase (EC 2.7.1.146), encoded by Ccel_2223 or Ccel_2612.
- H(+) + 2-phospho-D-glycerate + ADP <-> D-glycerate + ATP in the intracellular. ATP:(R)-glycerate 2-phosphotransferase (EC 2.7.1.165, 2.7.1.31), encoded by MetaCyc_GJET_2667_MONOMER.
- H2O + D-glucono-1,5-lactone <-> H(+) + D-gluconate in the intracellular. D-Glucono-1,5-lactone lactonohydrolase (EC 3.1.1.17), no gene assigned.

Subsystem: Pentose phosphate pathway